Tyrosine metabolism in an organism or community that the file does not name
Subsystem of Salmo_solar (filrot/memote-model-repository), a genome-scale metabolic model of an organism or community that the file does not name. It holds 3 reactions and 5 genes.
The model file names no subsystems; reactions are grouped by the subsystem or pathway that their identifiers have in BiGG, VMH, KEGG or MetaCyc, so a group may be only a fragment of its pathway.

reaction | equation | compartment | EC | gene rule | PMID
hgd1: homogentisate 1,2-dioxygenase | Homogentisate + O2 → 4-Maleylacetoacetate + H+ | cytosol | 1.13.11.5 | 106590602 | -
gstz1: maleylacetoacetate isomerase | 4-Maleylacetoacetate → 4-Fumarylacetoacetate | cytosol | 5.2.1.2 | 106593072 | -
fah1: fumarylacetoacetase | 4-Fumarylacetoacetate + H2O → Acetoacetate + Fumarate + H+ | cytosol | 3.7.1.2 | 106562592 or 106562651 or 106587846 | -